A KEGG organism pathway
Organism: Planococcus daihaiensis (Prokaryotes > Bacteria > Bacilli > Planococcus)
Genes are placed on KEGG's reference pathway by orthology. The organism may not use every step.
Only part of this genome's gene assignments is listed here.

[Reactions]
* (2S,4S)-4-Hydroxy-2,3,4,5-tetrahydrodipicolinate => 2,3,4,5-Tetrahydrodipicolinate. 2,3,4,5-Tetrahydrodipicolinate + NAD+ + H2O <=> (2S,4S)-4-Hydroxy-2,3,4,5-tetrahydrodipicolinate + NADH + H+ (R04198, EC 1.17.1.8). Catalysed by 4-hydroxy-tetrahydrodipicolinate reductase: dapB (DHX103_00910).
* (2S,4S)-4-Hydroxy-2,3,4,5-tetrahydrodipicolinate => 2,3,4,5-Tetrahydrodipicolinate. 2,3,4,5-Tetrahydrodipicolinate + NADP+ + H2O <=> (2S,4S)-4-Hydroxy-2,3,4,5-tetrahydrodipicolinate + NADPH + H+ (R04199, EC 1.17.1.8). Catalysed by 4-hydroxy-tetrahydrodipicolinate reductase: dapB.
* Phosphoenolpyruvate => Pyruvate. ATP + Pyruvate <=> ADP + Phosphoenolpyruvate (R00200, EC 2.7.1.40). Catalysed by pyruvate kinase: pyk (DHX103_14665).
* L-Threonine => 2-Oxobutanoate. L-Threonine <=> 2-Oxobutanoate + Ammonia (R00996, EC 4.3.1.19). Catalysed by threonine dehydratase: ilvA (DHX103_03695).
* L-Methionine => S-Adenosyl-L-methionine. Orthophosphate + Diphosphate + S-Adenosyl-L-methionine <=> ATP + L-Methionine + H2O (R00177, EC 2.5.1.6). Catalysed by S-adenosylmethionine synthetase: metK (DHX103_14055).
* S-Adenosyl-L-homocysteine => S-Ribosyl-L-homocysteine. S-Adenosyl-L-homocysteine + H2O <=> S-Ribosyl-L-homocysteine + Adenine (R00194, EC 3.2.2.9). Catalysed by adenosylhomocysteine nucleosidase: mtnN (DHX103_15385).
* Phenylpyruvate => L-Phenylalanine. L-Phenylalanine + 2-Oxoglutarate <=> Phenylpyruvate + L-Glutamate (R00694, EC 2.6.1.9). Catalysed by histidinol-phosphate aminotransferase: hisC (DHX103_09115).
* 3-(4-Hydroxyphenyl)pyruvate => L-Tyrosine. L-Tyrosine + 2-Oxoglutarate <=> 3-(4-Hydroxyphenyl)pyruvate + L-Glutamate (R00734, EC 2.6.1.9). Catalysed by histidinol-phosphate aminotransferase: hisC.
* Isocitrate => 2-Oxoglutarate. Isocitrate + NADP+ <=> 2-Oxoglutarate + CO2 + NADPH + H+ (R00267, EC 1.1.1.42). Catalysed by isocitrate dehydrogenase: icd (DHX103_14680).
* 3-(Imidazol-4-yl)-2-oxopropyl phosphate => L-Histidinol phosphate. L-Histidinol phosphate + 2-Oxoglutarate <=> 3-(Imidazol-4-yl)-2-oxopropyl phosphate + L-Glutamate (R03243, EC 2.6.1.9). Catalysed by histidinol-phosphate aminotransferase: hisC.
* Pyruvate => Oxaloacetate. ATP + Pyruvate + HCO3- <=> ADP + Orthophosphate + Oxaloacetate (R00344, EC 6.4.1.1). Catalysed by pyruvate carboxylase: pyc (DHX103_02160).
* L-Serine => Pyruvate. L-Serine <=> Pyruvate + Ammonia (R00220, EC 4.3.1.19). Catalysed by threonine dehydratase: ilvA.

This pathway is Biosynthesis of amino acids - Planococcus daihaiensis.
KEGG pathway pdai01230
Class: Pathway map

[Modules complete in this genome]
* Isoleucine biosynthesis, threonine => 2-oxobutanoate => isoleucine (M00570)
